pyrimidine ribonucleosides salvage I in an organism or community that the file does not name
Subsystem of Generated by homology with MetaCyc database (JunGeng/Microbiota-D3), a genome-scale metabolic model of an organism or community that the file does not name. It holds 3 reactions and 2 genes.

1. cytidine kinase, EC 2.7.1.213
   ATP + cytidine => ADP + CMP + H+  (system)
   Genes: WP_022037904.1
   Rhea 24675; KEGG R00513

2. cytidine deaminase, EC 3.5.4.5
   cytidine + H+ + H2O => ammonium + uridine  (system)
   Genes: WP_024854208.1
   Rhea 16069; KEGG R01878

3. uridine kinase, EC 2.7.1.48
   ATP + uridine => ADP + H+ + UMP  (system)
   Genes: WP_022037904.1
   Rhea 16826; KEGG R00964

Genes: WP_022037904.1, WP_024854208.1